One subsystem of Lactobacillus paraplantarum DSM 10667 (Tjmoutinho/Lactobacillus), a genome-scale metabolic model of Lactiplantibacillus paraplantarum DSM 10667: 11 reactions and 8 genes.
The model file names no subsystems; reactions are grouped by the subsystem or pathway that their identifiers have in BiGG, VMH, KEGG or MetaCyc, so a group may be only a fragment of its pathway.

reaction | equation | compartment | EC | gene rule | PMID
ATP:pantothenate 4'-phosphotransferase | ATP + PAN <=> ADP + H+ + 4-phosphopantothenate | cytosol | 2.7.1.33 | 1423789_._3_._peg_._2911 or 1423789_._3_._peg_._2911 | -
(R)-4'-Phosphopantothenate:L-cysteine ligase | CTP + L-Cysteine + 4-phosphopantothenate => PPi + CMP + 2 H+ + (R)-4'-Phosphopantothenoyl-L-cysteine | cytosol | 6.3.2.5 | 1423789_._3_._peg_._438 | -
ATP:pantothenate 4'-phosphotransferase | ATP + N-Pantothenoylcysteine <=> ADP + H+ + (R)-4'-Phosphopantothenoyl-L-cysteine | cytosol | 2.7.1.33 | 1423789_._3_._peg_._2911 | -
N-[(R)-4'-Phosphopantothenoyl]-L-cysteine carboxy-lyase | H+ + (R)-4'-Phosphopantothenoyl-L-cysteine => CO2 + Phosphopantetheine | cytosol | 4.1.1.36 | 1423789_._3_._peg_._438 and 1423789_._3_._peg_._438 | -
ATP:pantetheine-4'-phosphate adenylyltransferase | ATP + Phosphopantetheine <=> PPi + Dephospho-CoA | cytosol | 2.7.7.3 | 1423789_._3_._peg_._1322 | -
ATP:dephospho-CoA 3'-phosphotransferase | ATP + Dephospho-CoA => ADP + CoA + H+ | cytosol | 2.7.1.24 | 1423789_._3_._peg_._534 | -
ATP:pantothenate 4'-phosphotransferase | ATP + Pantetheine <=> ADP + H+ + Phosphopantetheine | cytosol | 2.7.1.33, 2.7.1.34 | 1423789_._3_._peg_._2911 | -
(R)-4'-Phosphopantothenate:L-cysteine ligase | ATP + L-Cysteine + 4-phosphopantothenate => PPi + AMP + 2 H+ + (R)-4'-Phosphopantothenoyl-L-cysteine | cytosol | 6.3.2.5, 6.3.2.51 | 1423789_._3_._peg_._438 | -
(R)-Pantoate:NADP+ 2-oxidoreductase | NADP + Pantoate <=> NADPH + H+ + 2-Dehydropantoate | cytosol | 1.1.1.169 | (1423789_._3_._peg_._1176 or 1423789_._3_._peg_._3025 or 1423789_._3_._peg_._3279) or (1423789_._3_._peg_._1176 or 1423789_._3_._peg_._3025 or 1423789_._3_._peg_._3279) | -
5,10-Methylenetetrahydrofolate:3-methyl-2-oxobutanoate hydroxymethyltransferase | H2O + 3-Methyl-2-oxobutanoate + 5-10-Methylenetetrahydrofolate <=> Tetrahydrofolate + 2-Dehydropantoate | cytosol | 2.1.2.11 | 1423789_._3_._peg_._2221 | -
CoA:apo-[acyl-carrier-protein] pantetheinephosphotransferase | CoA + apo-ACP => Adenosine 3-5-bisphosphate + ACP | cytosol | 2.7.8.-, 2.7.8.7 | - | -

Subsystem: Pantothenate and CoA biosynthesis